Lysine biosynthesis - Salmonella enterica subsp. enterica serovar Typhi Ty21a
KEGG pathway sent00300
Organism: Salmonella enterica subsp. enterica serovar Typhi Ty21a (Prokaryotes > Bacteria > Enterobacteria > Salmonella)
The steps and any description are KEGG's general ones. This genome's genes are matched to them by orthology.
Class: Metabolism > Amino acid metabolism

Lysine biosynthesis, succinyl-DAP pathway, aspartate => lysine (module M00016, complete in this genome)
Step 1: L-Aspartate => 4-Phospho-L-aspartate. ATP + L-Aspartate <=> ADP + 4-Phospho-L-aspartate (R00480, EC 2.7.2.4). Catalysed by aspartate kinase: TY21A_20975; bifunctional aspartokinase / homoserine dehydrogenase 1: thrA (TY21A_00005); bifunctional aspartokinase / homoserine dehydrogenase 2: metL (TY21A_17755).
Step 2: 4-Phospho-L-aspartate => L-Aspartate 4-semialdehyde. L-Aspartate 4-semialdehyde + Orthophosphate + NADP+ <=> 4-Phospho-L-aspartate + NADPH + H+ (R02291, EC 1.2.1.11). Catalysed by aspartate-semialdehyde dehydrogenase: TY21A_20250.
Step 3: L-Aspartate 4-semialdehyde => (2S,4S)-4-Hydroxy-2,3,4,5-tetrahydrodipicolinate. L-Aspartate 4-semialdehyde + Pyruvate <=> (2S,4S)-4-Hydroxy-2,3,4,5-tetrahydrodipicolinate + H2O (R10147, EC 4.3.3.7). Catalysed by 4-hydroxy-tetrahydrodipicolinate synthase: TY21A_01905.
Step 4: (2S,4S)-4-Hydroxy-2,3,4,5-tetrahydrodipicolinate => 2,3,4,5-Tetrahydrodipicolinate. 2,3,4,5-Tetrahydrodipicolinate + NAD+ + H2O <=> (2S,4S)-4-Hydroxy-2,3,4,5-tetrahydrodipicolinate + NADH + H+ (R04198, EC 1.17.1.8). Catalysed by 4-hydroxy-tetrahydrodipicolinate reductase: TY21A_00340. Alternatively: 2,3,4,5-Tetrahydrodipicolinate + NADP+ + H2O <=> (2S,4S)-4-Hydroxy-2,3,4,5-tetrahydrodipicolinate + NADPH + H+ (R04199, EC 1.17.1.8). Catalysed by 4-hydroxy-tetrahydrodipicolinate reductase: TY21A_00340.
Step 5: 2,3,4,5-Tetrahydrodipicolinate => N-Succinyl-2-L-amino-6-oxoheptanedioate. Succinyl-CoA + 2,3,4,5-Tetrahydrodipicolinate + H2O <=> CoA + N-Succinyl-2-L-amino-6-oxoheptanedioate (R04365, EC 2.3.1.117). Catalysed by 2,3,4,5-tetrahydropyridine-2,6-dicarboxylate N-succinyltransferase: dapD (TY21A_01100).
Step 6: N-Succinyl-2-L-amino-6-oxoheptanedioate <=> N-Succinyl-LL-2,6-diaminoheptanedioate. N-Succinyl-LL-2,6-diaminoheptanedioate + 2-Oxoglutarate <=> N-Succinyl-2-L-amino-6-oxoheptanedioate + L-Glutamate (R04475, EC 2.6.1.17). Catalysed by acetylornithine/N-succinyldiaminopimelate aminotransferase: argD (TY21A_20535).
Step 7: N-Succinyl-LL-2,6-diaminoheptanedioate => LL-2,6-Diaminoheptanedioate. N-Succinyl-LL-2,6-diaminoheptanedioate + H2O <=> Succinate + LL-2,6-Diaminoheptanedioate (R02734, EC 3.5.1.18). Catalysed by succinyl-diaminopimelate desuccinylase: TY21A_01935.
Step 8: LL-2,6-Diaminoheptanedioate <=> meso-2,6-Diaminoheptanedioate (R02735, EC 5.1.1.7). Catalysed by diaminopimelate epimerase: dapF (TY21A_16980).
Step 9: meso-2,6-Diaminoheptanedioate => L-Lysine. meso-2,6-Diaminoheptanedioate <=> L-Lysine + CO2 (R00451, EC 4.1.1.20). Catalysed by diaminopimelate decarboxylase: TY21A_14775.

Further reactions
* meso-2,6-Diaminoheptanedioate => UDP-N-acetylmuramoyl-L-alanyl-gamma-D-glutamyl-meso-2,6-diaminopimelate. ATP + UDP-N-acetylmuramoyl-L-alanyl-D-glutamate + meso-2,6-Diaminoheptanedioate <=> ADP + Orthophosphate + UDP-N-acetylmuramoyl-L-alanyl-gamma-D-glutamyl-meso-2,6-diaminopimelate (R02788, EC 6.3.2.13). Catalysed by UDP-N-acetylmuramoyl-L-alanyl-D-glutamate--2,6-diaminopimelate ligase: murE (TY21A_00655).
* UDP-N-acetylmuramoyl-L-alanyl-gamma-D-glutamyl-meso-2,6-diaminopimelate => UDP-N-acetylmuramoyl-L-alanyl-D-glutamyl-6-carboxy-L-lysyl-D-alanyl-D-alanine. ATP + UDP-N-acetylmuramoyl-L-alanyl-gamma-D-glutamyl-meso-2,6-diaminopimelate + D-Alanyl-D-alanine <=> ADP + Orthophosphate + UDP-N-acetylmuramoyl-L-alanyl-D-glutamyl-6-carboxy-L-lysyl-D-alanyl-D-alanine (R04617, EC 6.3.2.10). Catalysed by UDP-N-acetylmuramoyl-tripeptide--D-alanyl-D-alanine ligase: murF (TY21A_00660).
* L-Homoserine <=> L-Aspartate 4-semialdehyde. L-Homoserine + NAD+ <=> L-Aspartate 4-semialdehyde + NADH + H+ (R01773, EC 1.1.1.3). Catalysed by bifunctional aspartokinase / homoserine dehydrogenase 1: thrA; bifunctional aspartokinase / homoserine dehydrogenase 2: metL.
* L-Homoserine <=> L-Aspartate 4-semialdehyde. L-Homoserine + NADP+ <=> L-Aspartate 4-semialdehyde + NADPH + H+ (R01775, EC 1.1.1.3). Catalysed by bifunctional aspartokinase / homoserine dehydrogenase 1: thrA; bifunctional aspartokinase / homoserine dehydrogenase 2: metL.

Compounds on the reference map, across all species
Acetyl-CoA; 2-Oxoglutarate; L-Lysine; L-Aspartate; L-Homoserine; 2-Oxoadipate; L-Aspartate 4-semialdehyde; N6-(L-1,3-Dicarboxypropyl)-L-lysine; LL-2,6-Diaminoheptanedioate; meso-2,6-Diaminoheptanedioate; L-2-Aminoadipate; (R)-2-Hydroxybutane-1,2,4-tricarboxylate; 4-Phospho-L-aspartate; L-2-Amino-6-oxoheptanedioate; 2,3,4,5-Tetrahydrodipicolinate; (Z)-But-1-ene-1,2,4-tricarboxylate; L-2-Aminoadipate 6-semialdehyde; N6-Acetyl-LL-2,6-diaminoheptanedioate; N-Succinyl-LL-2,6-diaminoheptanedioate; N-Succinyl-2-L-amino-6-oxoheptanedioate; UDP-N-acetylmuramoyl-L-alanyl-gamma-D-glutamyl-meso-2,6-diaminopimelate; UDP-N-acetylmuramoyl-L-alanyl-D-glutamyl-6-carboxy-L-lysyl-D-alanyl-D-alanine; alpha-Aminoadipoyl-S-acyl enzyme; N-Acetyl-L-2-amino-6-oxopimelate; L-2-Aminoadipate adenylate; Homoisocitrate; L-Pyrrolysine; LysW-gamma-L-alpha-aminoadipate; LysW-gamma-L-alpha-aminoadipyl 6-phosphate; LysW-gamma-L-alpha-aminoadipate 6-semialdehyde; LysW-gamma-L-lysine; (2S,4S)-4-Hydroxy-2,3,4,5-tetrahydrodipicolinate; (2R,3R)-3-Methylornithine; (2R,3R)-3-Methylornithinyl-N6-lysine; (2R,3R)-3-Methylglutamyl-5-semialdehyde-N6-lysine

Modules complete in this genome
* Lysine biosynthesis, succinyl-DAP pathway, aspartate => lysine (M00016)

Related pathways
* Glycolysis / Gluconeogenesis; Citrate cycle (TCA cycle); Alanine, aspartate and glutamate metabolism; Glycine, serine and threonine metabolism; Lysine degradation; Peptidoglycan biosynthesis; Pyruvate metabolism
